modelPP_hLF (edkerk/pcSecYeastSpecies): genome-scale metabolic model of Komagataella phaffii GS115
File modelPP_hLF.mat in the GitHub repository edkerk/pcSecYeastSpecies.

The model has 29068 reactions, 20230 metabolites and 1025 genes. Metabolites by compartment: cytoplasm 10497, endoplasmic reticulum 5443, Golgi 1590, mitochondrion 1142, nucleus 720, endoplasmic reticulum membrane 210, peroxisome 194, extracellular 187, vacuolar membrane 100, cell envelope 67, vacuole 55, Golgi membrane 24, mitochondrial membrane 1.
The model file names no subsystems; reactions are grouped by the subsystem or pathway that their identifiers have in BiGG, VMH, KEGG or MetaCyc, so a group may be only a fragment of its pathway.

Subsystems (reactions, genes):
- Reactions with no subsystem: 18092, 849
- Transport: 6212, 186
- Exchange and demand reactions: 4392, 0
- Transport, Mitochondrial: 79, 0
- Transport, extracellular: 68, 0
- Transport, Nuclear: 32, 0
- Transport, Peroxisomal: 27, 0
- Nucleotide Salvage Pathway: 17, 0
- Transport, Endoplasmic Reticular: 15, 0
- Valine, leucine, and isoleucine metabolism: 8, 0
- Arginine and proline metabolism: 7, 0
- Cofactor and Prosthetic Group Biosynthesis: 6, 0
- Tryptophan metabolism: 6, 0
- Alternate Carbon Metabolism: 5, 0
- Transport, Golgi Apparatus: 5, 0
- Ubiquinone Biosynthesis: 5, 0
- Transport, Vacuolar: 5, 0
- Folate Metabolism: 4, 0
- Lysine metabolism: 4, 0
- Histidine metabolism: 4, 0
- Thiamine metabolism: 3, 0
- Tyrosine, Tryptophan, and Phenylalanine Metabolism: 3, 0
- Sterol Metabolism: 3, 0
- Transport, mitochondria: 3, 0
- Propanoate metabolism: 2, 0
- Methylglyoxal Metabolism: 2, 0
- Threonine and Lysine Metabolism: 2, 0
- Galactose metabolism: 2, 0
- Pantothenate and CoA biosynthesis: 2, 0
- Riboflavin metabolism: 2, 0
- NAD Biosynthesis: 2, 0
- D-Alanine metabolism: 2, 0
- Methionine Metabolism: 2, 0
- Cysteine Metabolism: 2, 0
- Cholesterol metabolism: 2, 0
- Membrane Lipid Metabolism: 2, 0
- Pentose phosphate pathway: 2, 0
- Tyrosine metabolism: 2, 0
- Heme Biosynthesis: 2, 0
- Quinone Biosynthesis: 2, 0
- N-Glycan biosynthesis: 1, 0
- Other Amino Acid Metabolism: 1, 0
- Arabinose Metabolism: 1, 0
- Fatty acid biosynthesis: 1, 0
- Glycine and Serine Metabolism: 1, 0
- Glycine, serine and threonine metabolism: 1, 0
- Glyoxylate Biosynthesis: 1, 0
- NAD Metabolism: 1, 0
- Pentose and glucuronate interconversions: 1, 0
- Vitamin B6 metabolism: 1, 0
- Butanoate metabolism: 1, 0
- Urea cycle/amino group metabolism: 1, 0
- --: 1, 0
- Cell Envelope Biosynthesis: 1, 0
- Terpenoid backbone biosynthesis: 1, 0
- Transport of unknown mechanism: 1, 0
- TCA cycle: 1, 0
- Vitamins & Cofactor Biosynthesis: 1, 0
- Glyoxylate and dicarboxylate metabolism: 1, 0
- Valine, leucine and isoleucine degradation: 1, 0
- Glycosylphosphatidylinositol (GPI)-anchor biosynthesis: 1, 0
- Inositol Metabolism: 1, 0
- beta-Alanine metabolism: 1, 0
- Transport, Glycosomal: 1, 0
- Starch and sucrose metabolism: 1, 0
- Fatty acid oxidation, peroxisome: 1, 0
- NO3 transport: 1, 0
- Glutamate metabolism: 1, 0
- Biomass and maintenance functions: 1, 0
- Purine and Pyrimidine Biosynthesis: 1, 0
- Fructose and mannose metabolism: 1, 0

Biomass reaction Biomass composition (g/g): 45 H2O + 45 ATP + 0.062 Lipids + 0.120213 Protein + 0.369 Carbohydrates + 0.066 RNA + 0.0013 DNA + Cofactors and small molecules => 45 H+ + 45 Phosphate + 45 ADP + Biomass

Biomass reaction Biomass composition 80:20 (g/g): 104.7 H2O + 104.7 ATP + 0.088 Lipids + 0.349 Protein + 0.359 Carbohydrates + 0.05 RNA + 0.001 DNA + Cofactors and small molecules => 104.7 H+ + 104.7 Phosphate + 104.7 ADP + Biomass